One subsystem of Model Exported from COBRA Toolbox (hongzhonglu/yeast_GEM_multi_omics_analysis), a genome-scale metabolic model of Saccharomyces cerevisiae S288C: 15 reactions and 20 genes.

- 2-deoxy-D-ribose + ATP -> 2-deoxy-D-ribose 5-phosphate + ADP + H+ in the cytoplasm. deoxyribokinase, encoded by RBK1 [YCR036W].
- D-glucose 6-phosphate <-> D-glucose 1-phosphate in the cytoplasm. phosphoglucomutase, encoded by PGM2 [YMR105C] or PGM1 [YKL127W].
- alpha-D-ribose 1-phosphate(2-) <-> ribose-5-phosphate in the cytoplasm. phosphopentomutase, encoded by PGM1 [YKL127W] or PGM2 [YMR105C] or PRM15 [YMR278W].
- ATP + ribose-5-phosphate -> AMP + H+ + PRPP in the cytoplasm. phosphoribosylpyrophosphate synthetase, encoded by (PRS1 [YKL181W] and PRS2 [YER099C]) or (PRS1 [YKL181W] and PRS3 [YHL011C]) or (PRS1 [YKL181W] and PRS4 [YBL068W]) or (PRS2 [YER099C] and PRS5 [YOL061W]) or (PRS4 [YBL068W] and PRS5 [YOL061W]).
- D-ribulose 5-phosphate <-> ribose-5-phosphate in the cytoplasm. ribose-5-phosphate isomerase, encoded by RKI1 [YOR095C].
- D-xylulose 5-phosphate + ribose-5-phosphate <-> glyceraldehyde 3-phosphate + sedoheptulose 7-phosphate in the cytoplasm. transketolase 1, encoded by TKL2 [YBR117C] or TKL1 [YPR074C].
- glyceraldehyde 3-phosphate + sedoheptulose 7-phosphate <-> D-erythrose 4-phosphate + D-fructose 6-phosphate in the cytoplasm. transaldolase, encoded by NQM1 [YGR043C] or TAL1 [YLR354C].
- D-erythrose 4-phosphate + D-xylulose 5-phosphate <-> D-fructose 6-phosphate + glyceraldehyde 3-phosphate in the cytoplasm. transketolase 2, encoded by TKL2 [YBR117C] or TKL1 [YPR074C].
- ATP + D-ribose -> ADP + H+ + ribose-5-phosphate in the cytoplasm. ribokinase, encoded by RBK1 [YCR036W]. KEGG ID curated (PR #220)
- H+ + NADPH + 5-dehydro-D-gluconate -> NADP(+) + D-gluconate in the cytoplasm. D-Gluconate:NADP+ 5-oxidoreductase, no gene assigned.
- D-glucose 6-phosphate + NADP(+) -> 6-O-phosphono-D-glucono-1,5-lactone + H+ + NADPH in the cytoplasm. glucose 6-phosphate dehydrogenase, encoded by ZWF1 [YNL241C].
- 6-O-phosphono-D-glucono-1,5-lactone + H2O -> 6-phospho-D-gluconate + H+ in the cytoplasm. 6-phosphogluconolactonase, encoded by SOL4 [YGR248W] or SOL3 [YHR163W].
- 6-phospho-D-gluconate + NADP(+) -> carbon dioxide + D-ribulose 5-phosphate + NADPH in the cytoplasm. phosphogluconate dehydrogenase, encoded by GND2 [YGR256W] or GND1 [YHR183W].
- D-ribulose 5-phosphate <-> D-xylulose 5-phosphate in the cytoplasm. ribulose 5-phosphate 3-epimerase, encoded by RPE1 [YJL121C].
- 6-phospho-D-gluconate + H2O -> phosphate + D-gluconate in the cytoplasm. 6-phosphogluconate phosphatase, no gene assigned. metabolites observed in metabolomics data (PR #156) | model.S(610,3928) curated (PR #222)

Genes: SOL4, SOL3, RBK1, ZWF1, PGM2, PGM1, GND2, GND1, PRM15, PRS1, PRS2, PRS3, PRS4, PRS5, RKI1, RPE1, NQM1, TAL1, TKL2, TKL1

Subsystem: Pentose phosphate pathway